# De Novo Triacylglycerol Biosynthesis TG(16:0/22:5(7Z,10Z,13Z,16Z,19Z)/24:1(15Z)) (SMP0065465, PW066475)

Organism: Mus musculus
Category: Metabolic

## Description
A triglyceride (TG, triacylglycerol, TAG, or triacylglyceride) is an ester derived from glycerol and three fatty acids. Triglycerides are the main constituents of body fat in humans and other animals, as well as vegetable fat. They are also present in the blood to enable the bidirectional transference of adipose fat and blood glucose from the liver, and are a major component of human skin oils (Wikipedia). De novo biosynthesis of triglycerides is also known as the phosphatidic acid pathway, and it is mainly associated with the liver and adipose tissue. All membrane-localized enzymes are coloured dark green in the image. First, dihydroxyacetone phosphate (or glycerone phosphate) from glycolysis is used by the cytosolic enzyme glycerol-3-phosphate dehydrogenase [NAD(+)] to synthesize sn-glycerol 3-phosphate. Second, the mitochondrial outer membrane enzyme glycerol-3-phosphate acyltransferase esterifies an acyl-group to the sn-1 position of sn-glycerol 3-phosphate to form 1-acyl-sn-glycerol 3-phosphate (lysophosphatidic acid or LPA). The next three steps are localized to the endoplasmic reticulum membrane. The enzyme 1-acyl-sn-glycerol-3-phosphate acyltransferase converts LPA into phosphatidic acid (1,2-diacyl-sn-glycerol 3-phosphate) by esterifying an acyl-group to the sn-2 position of the glycerol backbone. Next, magnesium-dependent phosphatidate phosphatase catalyzes the conversion of phosphatidic acid into diacylglycerol. Last, the enzyme diacylglycerol O-acyltransferase synthesizes triacylglycerol from diacylglycerol and a fatty acyl-CoA.

## Steps
1. NADH + Dihydroxyacetone phosphate + Hydrogen Ion => NAD + Glycerol 3-phosphate; catalyst: Glycerol-3-phosphate dehydrogenase [NAD(+)], cytoplasmic (Gpd1)
2. Palmityl-CoA + Glycerol 3-phosphate => Coenzyme A + LPA(16:0/0:0); catalyst: Glycerol-3-phosphate acyltransferase 1, mitochondrial (Gpam)
3. Transport: LPA(16:0/0:0) [Mitochondrial Outer Membrane] => LPA(16:0/0:0) [Endoplasmic Reticulum Membrane]
4. Clupanodonoyl-CoA + LPA(16:0/0:0) => Coenzyme A + PA(16:0/22:5(7Z,10Z,13Z,16Z,19Z)); catalyst: 1-acyl-sn-glycerol-3-phosphate acyltransferase beta (Agpat2)
5. PA(16:0/22:5(7Z,10Z,13Z,16Z,19Z)) + Water => DG(16:0/22:5(7Z,10Z,13Z,16Z,19Z)/0:0) + Phosphate; catalyst: Phosphatidate phosphatase LPIN1 (Lpin1)
6. Nervonoyl-CoA + DG(16:0/22:5(7Z,10Z,13Z,16Z,19Z)/0:0) => Coenzyme A + TG(16:0/22:5(7Z,10Z,13Z,16Z,19Z)/24:1(15Z)); catalyst: Diacylglycerol O-acyltransferase 1 (Dgat1)

## Linked pathways
Glycolysis via Dihydroxyacetone phosphate

## Proteins
Diacylglycerol O-acyltransferase 1 (Dgat1, Q9Z2A7); Glycerol-3-phosphate acyltransferase 1, mitochondrial (Gpam, Q61586); Phosphatidate phosphatase LPIN1 (Lpin1, Q91ZP3); 1-acyl-sn-glycerol-3-phosphate acyltransferase beta (Agpat2, Q8K3K7); Glycerol-3-phosphate dehydrogenase [NAD(+)], cytoplasmic (Gpd1, P13707)

## Metabolites
Clupanodonoyl-CoA; Coenzyme A; DG(16:0/22:5(7Z,10Z,13Z,16Z,19Z)/0:0); Dihydroxyacetone phosphate; Glycerol 3-phosphate; Hydrogen Ion; LPA(16:0/0:0); NAD; NADH; Nervonoyl-CoA; PA(16:0/22:5(7Z,10Z,13Z,16Z,19Z)); Palmityl-CoA; Phosphate; TG(16:0/22:5(7Z,10Z,13Z,16Z,19Z)/24:1(15Z)); Water